# Quorum sensing - Yersinia pestis Angola
KEGG pathway ypg02024
Organism: Yersinia pestis Angola (Prokaryotes > Bacteria > Enterobacteria > Yersinia)
Projected from a reference pathway through KEGG orthologs, so not all of it need apply to this organism.
Class: Cellular Processes > Cellular community - prokaryotes

## Interactions and regulation (reference wiring, genes placed by orthology)
- Key: -> activation, -| inhibition, => induced expression, =| repressed expression, --- binding, -+- dissociation, ..> indirect effect, -/- lost interaction, ... state change.
- YpAngola_A3627 [glrK] -> YpAngola_A3629 [glrR] (phosphorylation)
- YpAngola_A3629 [glrR] =| YpAngola_A1688 [fusR] (indirect effect)
- luxS is linked to R-THMF (relation type not given)
- ypsI/ytbI is linked to YpAngola_A1715 [expR]/YpAngola_A0182 [expR] via N-(3-Oxohexanoyl)-L-homoserine lactone/N-(3-Oxooctanoyl)homoserine lactone
- YpAngola_A1715 [expR]/YpAngola_A0182 [expR] => ypsI/ytbI; YpAngola_A1715 [expR]/YpAngola_A0182 [expR]; YpAngola_A4065 [pel]
- YpAngola_A1715 [expR]/YpAngola_A0182 [expR] =| YpAngola_A1715 [expR]/YpAngola_A0182 [expR]
- crp => zur

## Genes
- luxS (YpAngola_A0890): S-ribosylhomocysteine lyase [K07173; EC 4.4.1.21]
- hfq (YpAngola_A0699): RNA chaperone Hfq [K03666]
- trpE (YpAngola_A2312): anthranilate synthase component I [K01657; EC 4.1.3.27]
- aroF (YpAngola_A3484): phospho-2-dehydro-3-deoxyheptonate aldolase, Tyr-sensitive [K01626; EC 2.5.1.54]
- YpAngola_A1406: phospho-2-dehydro-3-deoxyheptonate aldolase [K01626; EC 2.5.1.54]
- aroH (YpAngola_A2602): phospho-2-dehydro-3-deoxyheptonate aldolase, Trp-sensitive [K01626; EC 2.5.1.54]
- YpAngola_A3627: Putative sensor-like histidine kinase YfhK [K07711; EC 2.7.13.3]
- YpAngola_A3629: sigma-54 dependent DNA-binding response regulator [K07715]
- flhC (YpAngola_A2828): flagellar transcriptional activator FlhC [K02402]
- kdpE (YpAngola_A3578): KDP operon transcriptional regulatory protein KdpE [K07667]
- YpAngola_A1688: DNA-binding response regulator, LuxR family [K20264]
- lsrB (YpAngola_A0861): autoinducer AI-2 ABC transporter, periplasmic AI-2-binding protein [K10555]
- lsrC (YpAngola_A0859): autoinducer AI-2 ABC transporter, permease protein LsrC [K10556]
- lsrD (YpAngola_A0860): autoinducer AI-2 ABC transporter, permease protein LsrD [K10557]
- lsrA (YpAngola_A0858): autoinducer AI-2 ABC transporter, ATP binding protein [K10558]
- YpAngola_A0855: carbohydrate kinase, FGGY family [K11216; EC 2.7.1.189]
- YpAngola_A0862: deoC/fbaB aldolase family protein [K08321; EC 2.3.1.245]
- YpAngola_A0863: antibiotic biosynthesis monooxygenase domain protein [K11530; EC 5.3.1.32]
- rhiA (YpAngola_A1787): protein RhiA [K20268]
- potD (YpAngola_A3107): spermidine/putrescine ABC transporter, periplasmic spermidine/putrescine-binding protein [K02055]
- YpAngola_A2451: putative spermidine/putrescine ABC transporter, periplasmic spermidine/putrescine-binding protein [K02055]
- YpAngola_A2450: putative spermidine/putrescine ABC transporter, permease protein [K02053]
- potB (YpAngola_A3109): spermidine/putrescine ABC transporter, permease protein [K02053]
- YpAngola_A2449: putative spermidine/putrescine ABC transporter, permease protein [K02054]
- potC (YpAngola_A3108): spermidine/putrescine ABC transporter, permease protein [K02054]
- potA (YpAngola_A3104): spermidine/putrescine ABC transporter, ATP-binding subunit [K02052]
- YpAngola_A2448: MalK protein [K02052]
- livK (YpAngola_A3668): high-affinity branched-chain amino acid ABC transporter, periplasmic leucine-specific-binding protein [K01999]
- livH (YpAngola_A3667): high-affinity branched-chain amino acid ABC transporter, permease protein [K01997]
- livF (YpAngola_A3664): high-affinity branched-chain amino acid ABC transporter, ATP-binding protein [K01996]
- ypsI (YpAngola_A1716): N-acylhomoserine lactone synthase YpsI [K22956; EC 2.3.1.184]
- ytbI (YpAngola_A0183): N-acylhomoserine lactone synthase YtbI [K22956; EC 2.3.1.184]
- YpAngola_A1715: transcriptional regulator, LuxR family [K19734]
- YpAngola_A0182: transcriptional regulator, LuxR family [K19734]
- YpAngola_A4065: periplasmic pectate lyase [K01728; EC 4.2.2.2]
- YpAngola_A2933: AMP binding protein [K01897; EC 6.2.1.3]
- fadD (YpAngola_A2403): long-chain-fatty-acid--CoA ligase [K01897; EC 6.2.1.3]
- crp (YpAngola_A3702): catabolite gene activator [K10914]
- zur (YpAngola_A1301): zinc uptake regulation protein [K09823]
- ribA (YpAngola_A2231): GTP cyclohydrolase II [K01497; EC 3.5.4.25]
- ribD (YpAngola_A3163): riboflavin biosynthesis protein RibD [K11752; EC 3.5.4.26, 1.1.1.193]
- oprM (YpAngola_A4008): outer membrane protein oprM [K18139]
- oppA (YpAngola_A2163): oligopeptide ABC transporter, periplasmic oligopeptide-binding protein [K15580]
- mppA (YpAngola_A2389): murein tripeptide ABC transporter, periplasmic murein peptide-binding protein [K15580]
- oppB (YpAngola_A2162): oligopeptide ABC transporter, permease protein OppB [K15581]
- oppC (YpAngola_A2161): oligopeptide ABC transporter, permease protein OppC [K15582]
- oppD (YpAngola_A2160): oligopeptide ABC transporter, ATP-binding protein OppD [K15583]
- oppF (YpAngola_A2159): oligopeptide ABC transporter, ATP-binding protein OppF [K10823]
- yntA (YpAngola_A3547): nickel ABC transporter, periplasmic nickel-binding protein [K02035]
- YpAngola_A4039: ABC dipeptide/oligopeptide/nickel transporter, permease protein [K02033]
- yntB (YpAngola_A3548): nickel ABC transporter, permease protein [K02033]
- YpAngola_A4038: ABC dipeptide/oligopeptide/nickel transporter, permease protein [K02034]
- yntC (YpAngola_A3549): nickel ABC transporter, permease protein [K02034]
- YpAngola_A4037: ABC dipeptide/oligopeptide/nickel transporter, ATP binding protein [K02031]
- yntD (YpAngola_A3550): nickel ABC transporter, ATP-binding protein [K02031]
- YpAngola_A4036: ABC dipeptide/oligopeptide/nickel transporter, ATP binding protein [K02032]
- yntE (YpAngola_A3551): nickel ABC transporter, ATP-binding protein [K02032]
- YpAngola_A4182: inner membrane protein OxaA [K03217]
- secE (YpAngola_A2804): preprotein translocase, SecE subunit [K03073]
- YpAngola_A3988: preprotein translocase, SecG subunit [K03075]
- secY (YpAngola_A0602): preprotein translocase, SecY subunit [K03076]
- yajC (YpAngola_A3383): preprotein translocase, YajC subunit [K03210]
- secA (YpAngola_A2909): preprotein translocase, SecA subunit [K03070; EC 7.4.2.8]
- YpAngola_A0577: cell division protein FtsY [K03110]
- secB (YpAngola_A0072): protein-export chaperone SecB [K03071]
- ffh (YpAngola_A0884): signal recognition particle protein [K03106; EC 3.6.5.4]
